Thiamine metabolism in Acinetobacter baumannii AB 2009 04 02 7
Subsystem of AGORA2 Acinetobacter baumannii AB 2009 04 02 7, a genome-scale metabolic model of Acinetobacter baumannii AB 2009 04 02 7, version 2.01. It holds 13 reactions and 14 genes.

1. 4-amino-5-hydroxymethyl-2-methylpyrimidine synthetase
   5-amino-1-(5-phospho-D-ribosyl)imidazole + H2O -> 4-Amino-5-hydroxymethyl-2-methylpyrimidine + glycolaldehyde + 0.5 O2 + phosphate  (cytosol)
   Genes: B760_RS0118945
   MetaNetX MNXR80464

2. hydroxymethylpyrimidine kinase (ATP), EC 2.7.1.49
   4-Amino-5-hydroxymethyl-2-methylpyrimidine + ATP -> 4-Amino-2-methyl-5-phosphomethylpyrimidine + ADP + H+  (cytosol)
   Genes: B760_RS0112940
   MetaNetX MNXR2985

3. phosphomethylpyrimidine kinase, EC 2.7.4.7
   4-Amino-2-methyl-5-phosphomethylpyrimidine + ATP -> 2-Methyl-4-amino-5-hydroxymethylpyrimidine diphosphate + ADP  (cytosol)
   Genes: 1221264.3.2495_18.peg
   MetaNetX MNXR69768

4. thiamine-phosphate diphosphorylase, EC 2.5.1.3
   2-Methyl-4-amino-5-hydroxymethylpyrimidine diphosphate + 4-Methyl-5-(2-phosphoethyl)-thiazole + H+ -> Diphosphate + Thiamin monophosphate  (cytosol)
   Genes: B760_RS0111250
   MetaNetX MNXR55960

5. thiamine-phosphate kinase, EC 2.7.4.16
   ATP + Thiamin monophosphate -> ADP + Thiamine diphosphate  (cytosol)
   Genes: B760_RS0100975

6. Thiamine-phosphate diphosphorylase
   2-Methyl-4-amino-5-hydroxymethylpyrimidine diphosphate + 4-Methyl-5-[2-(phosphonooxy)ethyl]-1,3-thiazole-2-carboxylate + 2 H+ <-> CO2 + Diphosphate + Thiamin monophosphate  (cytosol)
   Genes: 1221264.3.2165_5.peg

7. 4-amino-2-methyl-5-phosphomethylpyrimidine synthetase
   5-amino-1-(5-phospho-D-ribosyl)imidazole + H2O + NAD+ -> 4-Amino-2-methyl-5-phosphomethylpyrimidine + 2 Formate + 3 H+ + NADH  (cytosol)
   MetaNetX MNXR68362

8. 4-amino-2-methyl-5-phosphomethylpyrimidine synthetase
   5-amino-1-(5-phospho-D-ribosyl)imidazole + S-Adenosyl-L-methionine -> 4-Amino-2-methyl-5-phosphomethylpyrimidine + carbon monoxide + 5-Deoxyadenosine + Formate + 2 H+ + L-methionine  (cytosol)
   Genes: 1221264.3.3640_16.peg

9. Glycine oxidase, EC 1.4.3.19
   Glycine + O2 -> Hydrogen peroxide + Iminoglycine  (cytosol)
   Genes: 1221264.3.1315.peg
   MetaNetX MNXR94114

10. Thiazole synthase
   1-deoxy-D-xylulose 5-phosphate + Iminoglycine + Thiocarboxy-[ThiS protein] <-> 2-[(2R,5Z)-2-Carboxy-4-methylthiazol-5(2H)-ylidene]ethyl phosphate + 2 H2O + H+ + [ThiS protein]  (cytosol)
   Genes: 1221264.3.1051.peg

11. Glycine oxidase, EC 1.4.3.19, 1.4.3.3
   Glycine + H2O + O2 -> glyoxylate + Hydrogen peroxide + Ammonium  (cytosol)
   Genes: B760_RS0106900

12. hydroxyethylthiazole kinase, EC 2.7.1.50
   4-Methyl-5-(2-hydroxyethyl)-thiazole + ATP -> 4-Methyl-5-(2-phosphoethyl)-thiazole + ADP + H+  (cytosol)
   Genes: B760_RS0103275
   MetaNetX MNXR2946

13. thiazole phosphate synthesis
   ATP + L-cysteine + 1-deoxy-D-xylulose 5-phosphate + L-tyrosine -> 4-Hydroxy-benzyl alcohol + 4-Methyl-5-(2-phosphoethyl)-thiazole + L-alanine + AMP + CO2 + H2O + H+ + Diphosphate  (cytosol)
   Genes: B760_RS0105535 and unknown gene and B760_RS0105530 and B760_RS0101690 and unknown genes
   MetaNetX MNXR69971